Lipopolysaccharide biosynthesis - Bordetella genomosp. 13
KEGG pathway bgm00540
Organism: Bordetella genomosp. 13 (Prokaryotes > Bacteria > Betaproteobacteria > Bordetella)
Projected from a reference pathway through KEGG orthologs, so not all of it need apply to this organism.
Only part of this genome's gene assignments is listed here.
Class: Metabolism > Glycan biosynthesis and metabolism

Reactions
  UDP-3-O-(3-hydroxytetradecanoyl)-N-acetylglucosamine => UDP-3-O-(3-hydroxytetradecanoyl)-D-glucosamine. UDP-3-O-(3-hydroxytetradecanoyl)-N-acetylglucosamine + H2O <=> UDP-3-O-(3-hydroxytetradecanoyl)-D-glucosamine + Acetate (R04587, EC 3.5.1.108). Catalysed by UDP-3-O-[3-hydroxymyristoyl] N-acetylglucosamine deacetylase: CAL15_19930.
  UDP-2,3-bis(3-hydroxytetradecanoyl)glucosamine => Lipid X. UDP-2,3-bis(3-hydroxytetradecanoyl)glucosamine + H2O <=> UMP + Lipid X (R04549, EC 3.6.1.54). Catalysed by UDP-2,3-diacylglucosamine hydrolase: CAL15_11805.
  2,3,2'3'-Tetrakis(3-hydroxytetradecanoyl)-D-glucosaminyl-1,6-beta-D-glucosamine 1,4'-bisphosphate => 3-Deoxy-D-manno-octulosonyl-lipid IV(A). 2,3,2'3'-Tetrakis(3-hydroxytetradecanoyl)-D-glucosaminyl-1,6-beta-D-glucosamine 1,4'-bisphosphate + CMP-3-deoxy-D-manno-octulosonate <=> 3-Deoxy-D-manno-octulosonyl-lipid IV(A) + CMP (R04658, EC 2.4.99.12). Catalysed by 3-deoxy-D-manno-octulosonic-acid transferase: CAL15_22940.
  3-Deoxy-D-manno-octulosonyl-lipid IV(A) => KDO2-lipid IVA. 3-Deoxy-D-manno-octulosonyl-lipid IV(A) + CMP-3-deoxy-D-manno-octulosonate <=> KDO2-lipid IVA + CMP (R05074, EC 2.4.99.13). Catalysed by 3-deoxy-D-manno-octulosonic-acid transferase: CAL15_22940.
  3-Deoxy-D-manno-octulosonyl-lipid IV(A) => 4-O-Phospho-alpha-Kdo-(2->6)-lipid IVA. 3-Deoxy-D-manno-octulosonyl-lipid IV(A) + ATP <=> 4-O-Phospho-alpha-Kdo-(2->6)-lipid IVA + ADP (R09767, EC 2.7.1.166). Catalysed by 3-deoxy-D-manno-octulosonic acid kinase: CAL15_15650.
  KDO2-lipid A => (S)-2-Hydroxymyristate-modified lipid A. KDO2-lipid A + 2-Oxoglutarate + Oxygen <=> (S)-2-Hydroxymyristate-modified lipid A + Succinate + CO2 (R12210, EC 1.14.11.-). Catalysed by beta-hydroxylase: CAL15_11170, CAL15_13415.
  3-Deoxy-D-manno-octulosonyl-lipid IV(A) + CMP-3-deoxy-D-manno-octulosonate <=> Di[3-deoxy-D-manno-octulosonyl]-lipid IV(A) + CMP (R06285, EC 2.4.99.13). Catalysed by 3-deoxy-D-manno-octulosonic-acid transferase: CAL15_22940.

Other genes on the map
  CAL15_23000: hypothetical protein [K02847; EC 2.4.99.26]
